metaCycRxns (SysBioChalmers/RAVEN): butirosin biosynthesis
Organism: an organism or community that the file does not name
7 reactions.

1. butirocin epimerase (RXN-13219)
   Butirosin B → Butirosin A

2. 4-glutamyl-(S)-2-hydroxy-4-aminobutanoyl-ribostamycin lyase (RXN-13218), EC 4.3.2.6
   gamma-L-Glutamyl-butirosin B → 5-Oxoproline + Butirosin B

3. 4-amino butanoyl-[BtrI acyl-carrier protein]--L-glutamate ligase (RXN-13215), EC 6.2.1.39
   GABA-ACP + ATP + L-Glutamate → 4-gamma-glutamylamino-butanoyl-BtrI + ADP + H+ + Phosphate

4. 4-(L-gamma-glutamylamino)butanoyl-[BtrI acyl-carrier protein] monooxygenase (RXN-13216), EC 1.14.14.13
   4-gamma-glutamylamino-butanoyl-BtrI + FMNH2 + O2 → 2-H-4-G-glutamylamino-butanoyl-BtrI + FMN + H+ + H2O

5. ribostamycin:(S)-2-hydroxy-4-glutamyl-4-aminobutanoyl-[BtrI acyl-carrier protein] (S)-2-hydroxy-4-glutamyl-4-aminobutanoate transferase (RXN-13217), EC 2.3.2.19
   2-H-4-G-glutamylamino-butanoyl-BtrI + Vistamycin → BtrI-Acyl-Carrier-Proteins + gamma-L-Glutamyl-butirosin B + H+

6. BtrI--L-glutamate ligase (RXN-13213), EC 6.2.1.39
   ATP + BtrI-Acyl-Carrier-Proteins + L-Glutamate → ADP + L-Glutamyl-BtrI-Acyl-Carrier-Prtoeins + Phosphate
   Evidence: PMID 15975512

7. L-glutamyl-[BtrI acyl-carrier protein] decarboxylase (RXN-13214), EC 4.1.1.95
   L-Glutamyl-BtrI-Acyl-Carrier-Prtoeins + H+ → GABA-ACP + CO2